# Microbial metabolism in diverse environments - Aspergillus clavatus (part 1 of 2)
KEGG pathway act01120
Organism: Aspergillus clavatus (Eukaryotes > Fungi > Ascomycetes > Eurotiomycetes)
Projected from a reference pathway through KEGG orthologs, so not all of it need apply to this organism.
Class: Pathway map

Pentose phosphate pathway (Pentose phosphate cycle) (module M00004, complete in this genome)
Step 1: beta-D-Glucose 6-phosphate <=> D-Glucono-1,5-lactone 6-phosphate. beta-D-Glucose 6-phosphate + NADP+ <=> D-Glucono-1,5-lactone 6-phosphate + NADPH + H+ (R02736, EC 1.1.1.363, 1.1.1.49). Catalysed by glucose-6-phosphate 1-dehydrogenase: ACLA_036450. Alternatively: beta-D-Glucose 6-phosphate + NAD+ <=> D-Glucono-1,5-lactone 6-phosphate + NADH + H+ (R10907, EC 1.1.1.363). Catalysed by glucose-6-phosphate 1-dehydrogenase: ACLA_036450.
Step 2: D-Glucono-1,5-lactone 6-phosphate <=> 6-Phospho-D-gluconate. D-Glucono-1,5-lactone 6-phosphate + H2O <=> 6-Phospho-D-gluconate (R02035, EC 3.1.1.31). Catalysed by 6-phosphogluconolactonase: ACLA_031450.
Step 3: 6-Phospho-D-gluconate <=> D-Ribulose 5-phosphate. 6-Phospho-D-gluconate + NADP+ <=> D-Ribulose 5-phosphate + CO2 + NADPH + H+ (R01528, EC 1.1.1.44). Catalysed by 6-phosphogluconate dehydrogenase: ACLA_082590, ACLA_083680. Alternatively: 6-Phospho-D-gluconate + NAD+ <=> D-Ribulose 5-phosphate + CO2 + NADH + H+ (R10221, EC 1.1.1.343). Catalysed by 6-phosphogluconate dehydrogenase: ACLA_082590, ACLA_083680.
Step 4: D-Ribulose 5-phosphate <=> D-Xylulose 5-phosphate (R01529, EC 5.1.3.1). Catalysed by ribulose-phosphate 3-epimerase: ACLA_074170.
Step 5: From the product of step 3: D-Ribulose 5-phosphate <=> D-Ribose 5-phosphate. D-Ribose 5-phosphate <=> D-Ribulose 5-phosphate (R01056, EC 5.3.1.6). Catalysed by ribose 5-phosphate isomerase B: ACLA_070000.
Step 6: D-Ribose 5-phosphate + D-Xylulose 5-phosphate <=> Sedoheptulose 7-phosphate + D-Glyceraldehyde 3-phosphate. Sedoheptulose 7-phosphate + D-Glyceraldehyde 3-phosphate <=> D-Ribose 5-phosphate + D-Xylulose 5-phosphate (R01641, EC 2.2.1.1). Catalysed by transketolase: ACLA_021930.
Step 7: Sedoheptulose 7-phosphate + D-Glyceraldehyde 3-phosphate <=> D-Erythrose 4-phosphate + D-Fructose 6-phosphate (R08575, EC 2.2.1.2). Catalysed by transaldolase: ACLA_011340.
Step 8: D-Erythrose 4-phosphate + D-Xylulose 5-phosphate <=> D-Fructose 6-phosphate + D-Glyceraldehyde 3-phosphate. D-Fructose 6-phosphate + D-Glyceraldehyde 3-phosphate <=> D-Erythrose 4-phosphate + D-Xylulose 5-phosphate (R01067, EC 2.2.1.1). Catalysed by transketolase: ACLA_021930.
Step 9: D-Fructose 6-phosphate <=> alpha-D-Glucose 6-phosphate. alpha-D-Glucose 6-phosphate <=> D-Fructose 6-phosphate (R13199, EC 5.3.1.9). Catalysed by glucose-6-phosphate isomerase: ACLA_068850.
Step 10: alpha-D-Glucose 6-phosphate <=> beta-D-Glucose 6-phosphate (R02739, EC 5.1.3.15, 5.3.1.9). Catalysed by glucose-6-phosphate 1-epimerase: ACLA_048260; glucose-6-phosphate isomerase: ACLA_068850.

Assimilatory sulfate reduction, sulfate => H2S (module M00176, complete in this genome)
Step 1: Sulfate <=> Adenylyl sulfate. ATP + Sulfate <=> Diphosphate + Adenylyl sulfate (R00529, EC 2.7.7.4). Catalysed by sulfate adenylyltransferase: ACLA_034480.
Step 2: Adenylyl sulfate <=> 3'-Phosphoadenylyl sulfate. ATP + Adenylyl sulfate <=> ADP + 3'-Phosphoadenylyl sulfate (R00509, EC 2.7.1.25). Catalysed by adenylylsulfate kinase: ACLA_024690.
Step 3: 3'-Phosphoadenylyl sulfate <=> Sulfite. Thioredoxin + 3'-Phosphoadenylyl sulfate <=> Thioredoxin disulfide + Sulfite + Adenosine 3',5'-bisphosphate (R02021, EC 1.8.4.8). Catalysed by phosphoadenosine phosphosulfate reductase: ACLA_034490.
Step 4: Sulfite <=> Hydrogen sulfide. Hydrogen sulfide + 3 NADP+ + 3 H2O <=> Sulfite + 3 NADPH + 3 H+ (R00858, EC 1.8.1.2). Catalysed by sulfite reductase (NADPH) flavoprotein alpha-component: ACLA_083480; sulfite reductase (NADPH) hemoprotein beta-component: ACLA_074530.

Assimilatory nitrate reduction, nitrate => ammonia (module M00531, complete in this genome)
Step 1: Nitrate <=> Nitrite. Nitrite + NAD+ + H2O <=> Nitrate + NADH + H+ (R00794, EC 1.7.1.1, 1.7.1.2). Catalysed by nitrate reductase (NAD(P)H): ACLA_013480, ACLA_022640. Alternatively: Nitrite + NADP+ + H2O <=> Nitrate + NADPH + H+ (R00796, EC 1.7.1.2, 1.7.1.3). Catalysed by nitrate reductase (NAD(P)H): ACLA_013480, ACLA_022640.
Step 2: Nitrite <=> Ammonia. Ammonia + 3 NAD+ + 2 H2O <=> Nitrite + 3 NADH + 3 H+ (R00787, EC 1.7.1.4). Catalysed by nitrite reductase (NAD(P)H): ACLA_022630. Alternatively: Ammonia + 3 NADP+ + 2 H2O <=> Nitrite + 3 NADPH + 3 H+ (R00789, EC 1.7.1.4). Catalysed by nitrite reductase (NAD(P)H): ACLA_022630.

Galacturonate degradation, fungi, galacturonate => glycerol (module M00630, complete in this genome)
Step 1: D-Galacturonate <=> L-Galactonate. L-Galactonate + NADP+ <=> D-Galacturonate + NADPH + H+ (R07676, EC 1.1.1.365, 1.1.1.-). Catalysed by D-galacturonate reductase: ACLA_039790; D-galacturonate reductase: ACLA_069240. Alternatively: L-Galactonate + NAD+ <=> D-Galacturonate + NADH + H+ (R10565, EC 1.1.1.-). Catalysed by D-galacturonate reductase: ACLA_039790.
Step 2: L-Galactonate <=> 2-Dehydro-3-deoxy-L-galactonate. L-Galactonate <=> 2-Dehydro-3-deoxy-L-galactonate + H2O (R10532, EC 4.2.1.146). Catalysed by L-galactonate dehydratase: ACLA_068890.
Step 3: 2-Dehydro-3-deoxy-L-galactonate <=> L-Glyceraldehyde. 2-Dehydro-3-deoxy-L-galactonate <=> Pyruvate + L-Glyceraldehyde (R10550, EC 4.1.2.54). Catalysed by L-threo-3-deoxy-hexylosonate aldolase: ACLA_039780.
Step 4: L-Glyceraldehyde <=> Glycerol. L-Glyceraldehyde + NADPH + H+ <=> Glycerol + NADP+ (R10563, EC 1.1.1.372). Catalysed by L-glyceraldehyde reductase: ACLA_083990.

Reductive pentose phosphate cycle (Calvin cycle) (module M00165, partly present)
Step 1: CO2 + D-Ribulose 1,5-bisphosphate <=> 3-Phospho-D-glycerate. Reaction R00024. No gene is listed for this step.
Step 2: 3-Phospho-D-glycerate <=> 3-Phospho-D-glyceroyl phosphate. ATP + 3-Phospho-D-glycerate <=> ADP + 3-Phospho-D-glyceroyl phosphate (R01512, EC 2.7.2.3). Catalysed by phosphoglycerate kinase: ACLA_025200.
Step 3: 3-Phospho-D-glyceroyl phosphate <=> D-Glyceraldehyde 3-phosphate. D-Glyceraldehyde 3-phosphate + Orthophosphate + NAD+ <=> 3-Phospho-D-glyceroyl phosphate + NADH + H+ (R01061, EC 1.2.1.12). Catalysed by glyceraldehyde 3-phosphate dehydrogenase (phosphorylating): ACLA_003290, ACLA_004210, ACLA_043170, ACLA_064170.
Step 4: D-Glyceraldehyde 3-phosphate <=> Glycerone phosphate (R01015, EC 5.3.1.1). Catalysed by triosephosphate isomerase (TIM): ACLA_016430, ACLA_069990.
Step 5: D-Glyceraldehyde 3-phosphate + Glycerone phosphate <=> D-Fructose 1,6-bisphosphate. D-Fructose 1,6-bisphosphate <=> Glycerone phosphate + D-Glyceraldehyde 3-phosphate (R01068, EC 4.1.2.13). Catalysed by fructose-bisphosphate aldolase, class II: ACLA_013360, ACLA_039570.
Step 6: D-Fructose 1,6-bisphosphate <=> D-Fructose 6-phosphate. D-Fructose 1,6-bisphosphate + H2O <=> D-Fructose 6-phosphate + Orthophosphate (R00762, EC 3.1.3.11). Catalysed by fructose-1,6-bisphosphatase I: ACLA_050400.
Step 7: D-Fructose 6-phosphate + D-Glyceraldehyde 3-phosphate <=> D-Erythrose 4-phosphate + D-Xylulose 5-phosphate. Reaction R01067 (ACLA_021930), as in step 8 of module M00004.
Step 8: D-Erythrose 4-phosphate + Glycerone phosphate <=> Sedoheptulose 1,7-bisphosphate. Sedoheptulose 1,7-bisphosphate <=> Glycerone phosphate + D-Erythrose 4-phosphate (R01829, EC 4.1.2.13). Catalysed by fructose-bisphosphate aldolase, class II: ACLA_013360, ACLA_039570.
Step 9: From the product of step 7: D-Erythrose 4-phosphate + D-Fructose 6-phosphate <=> Sedoheptulose 7-phosphate + D-Glyceraldehyde 3-phosphate. Reaction R08575 (ACLA_011340), as in step 7 of module M00004.
Step 10: From the product of step 8: Sedoheptulose 1,7-bisphosphate <=> Sedoheptulose 7-phosphate. Reaction R01845. No gene is listed for this step.
Step 11: Sedoheptulose 7-phosphate + D-Glyceraldehyde 3-phosphate <=> D-Ribose 5-phosphate + D-Xylulose 5-phosphate. Reaction R01641 (ACLA_021930), as in step 6 of module M00004.
Step 12: D-Ribose 5-phosphate <=> D-Ribulose 5-phosphate. Reaction R01056 (ACLA_070000), as in step 5 of module M00004.
Step 13: From the product of step 11: D-Xylulose 5-phosphate <=> D-Ribulose 5-phosphate. Reaction R01529 (ACLA_074170), as in step 4 of module M00004.
Step 14: D-Ribulose 5-phosphate <=> D-Ribulose 1,5-bisphosphate. Reaction R01523. No gene is listed for this step.

C4-dicarboxylic acid cycle, phosphoenolpyruvate carboxykinase type (module M00170, partly present)
Step 1: Phosphoenolpyruvate <=> Oxaloacetate. Reaction R00345. No gene is listed for this step.
Step 2: Oxaloacetate <=> L-Aspartate. L-Aspartate + 2-Oxoglutarate <=> Oxaloacetate + L-Glutamate (R00355, EC 2.6.1.1). Catalysed by aspartate aminotransferase, cytoplasmic: ACLA_030240, ACLA_068740, ACLA_097980; aspartate aminotransferase, mitochondrial: ACLA_049610.
Step 3: L-Aspartate <=> Oxaloacetate. Reaction R00355 (ACLA_030240, ACLA_068740, ACLA_097980, ACLA_049610), as in step 2 of module M00170.
Step 4: Oxaloacetate <=> Phosphoenolpyruvate. ATP + Oxaloacetate <=> ADP + Phosphoenolpyruvate + CO2 (R00341, EC 4.1.1.49). Catalysed by phosphoenolpyruvate carboxykinase (ATP): ACLA_081870.

Further reactions
  Acetyl-CoA <=> Malonyl-CoA. ATP + Acetyl-CoA + HCO3- <=> ADP + Orthophosphate + Malonyl-CoA (R00742, EC 6.4.1.2). Catalysed by acetyl-CoA carboxylase / biotin carboxylase 1: ACLA_080540.
  3-Hydroxypropionyl-CoA <=> Propenoyl-CoA. 3-Hydroxypropionyl-CoA <=> Propenoyl-CoA + H2O (R03045, EC 4.2.1.17). Catalysed by enoyl-CoA hydratase: ACLA_044520, ACLA_069910.
  Succinate <=> Fumarate. Quinone + Succinate <=> Hydroquinone + Fumarate (R02164, EC 1.3.5.1). Catalysed by succinate dehydrogenase (ubiquinone) flavoprotein subunit: ACLA_035740; succinate dehydrogenase (ubiquinone) iron-sulfur subunit: ACLA_013460; succinate dehydrogenase (ubiquinone) cytochrome b560 subunit: ACLA_010860; succinate dehydrogenase (ubiquinone) membrane anchor subunit: ACLA_019770.
  Fumarate <=> (S)-Malate. (S)-Malate <=> Fumarate + H2O (R01082, EC 4.2.1.2). Catalysed by fumarate hydratase, class II: ACLA_098000.
  Crotonoyl-CoA <=> (S)-3-Hydroxybutanoyl-CoA. (S)-3-Hydroxybutanoyl-CoA <=> Crotonoyl-CoA + H2O (R03026, EC 4.2.1.17). Catalysed by enoyl-CoA hydratase: ACLA_044520, ACLA_069910.
  Acetoacetyl-CoA <=> Acetyl-CoA. 2 Acetyl-CoA <=> CoA + Acetoacetyl-CoA (R00238, EC 2.3.1.9). Catalysed by acetyl-CoA C-acetyltransferase: ACLA_057330, ACLA_087310.
  Pyruvate <=> Phosphoenolpyruvate. ATP + Pyruvate + H2O <=> AMP + Phosphoenolpyruvate + Orthophosphate (R00199, EC 2.7.9.2). Catalysed by pyruvate, water dikinase: ACLA_004380.
  Pyruvate <=> Oxaloacetate. ATP + Pyruvate + HCO3- <=> ADP + Orthophosphate + Oxaloacetate (R00344, EC 6.4.1.1). Catalysed by pyruvate carboxylase: ACLA_047070.
  Oxaloacetate <=> (S)-Malate. (S)-Malate + NAD+ <=> Oxaloacetate + NADH + H+ (R00342, EC 1.1.1.37). Catalysed by malate dehydrogenase: ACLA_007430, ACLA_095320.
  2-Oxoglutarate <=> Isocitrate. Isocitrate + NADP+ <=> 2-Oxoglutarate + CO2 + NADPH + H+ (R00267, EC 1.1.1.42). Catalysed by isocitrate dehydrogenase: ACLA_036650.
  Isocitrate <=> cis-Aconitate. Isocitrate <=> cis-Aconitate + H2O (R01900, EC 4.2.1.3). Catalysed by aconitate hydratase: ACLA_086180.
  cis-Aconitate <=> Citrate. Citrate <=> cis-Aconitate + H2O (R01325, EC 4.2.1.3). Catalysed by aconitate hydratase: ACLA_086180.
  Citrate <=> Acetyl-CoA. ATP + Citrate + CoA <=> ADP + Orthophosphate + Acetyl-CoA + Oxaloacetate (R00352, EC 2.3.3.8). Catalysed by ATP citrate (pro-S)-lyase: ACLA_084380, ACLA_084390.
  2-Oxoglutarate + Acetyl-CoA <=> (R)-2-Hydroxybutane-1,2,4-tricarboxylate. Acetyl-CoA + H2O + 2-Oxoglutarate <=> (R)-2-Hydroxybutane-1,2,4-tricarboxylate + CoA (R00271, EC 2.3.3.14). Catalysed by homocitrate synthase: ACLA_049660.
  (R)-2-Hydroxybutane-1,2,4-tricarboxylate <=> (Z)-But-1-ene-1,2,4-tricarboxylate. (R)-2-Hydroxybutane-1,2,4-tricarboxylate <=> (Z)-But-1-ene-1,2,4-tricarboxylate + H2O (R03444, EC 4.2.1.-). Catalysed by homoaconitase: ACLA_027760.
  (Z)-But-1-ene-1,2,4-tricarboxylate <=> Homoisocitrate. Homoisocitrate <=> (Z)-But-1-ene-1,2,4-tricarboxylate + H2O (R04371, EC 4.2.1.36). Catalysed by homoaconitate hydratase: ACLA_011660.
  Homoisocitrate <=> 2-Oxoadipate. Homoisocitrate + NAD+ <=> 2-Oxoadipate + CO2 + NADH + H+ (R01934, EC 1.1.1.87). Catalysed by homoisocitrate dehydrogenase: ACLA_081560.
  Oxaloacetate + Acetyl-CoA <=> Citrate. Citrate + CoA <=> Acetyl-CoA + H2O + Oxaloacetate (R00351, EC 2.3.3.1, 2.3.3.5). Catalysed by citrate synthase: ACLA_000930, ACLA_074260; 2-methylcitrate synthase: ACLA_096950.
  Isocitrate <=> Oxalosuccinate. Isocitrate + NADP+ <=> Oxalosuccinate + NADPH + H+ (R01899, EC 1.1.1.42). Catalysed by isocitrate dehydrogenase: ACLA_036650.
  Oxalosuccinate <=> 2-Oxoglutarate. Oxalosuccinate <=> 2-Oxoglutarate + CO2 (R00268, EC 1.1.1.42). Catalysed by isocitrate dehydrogenase: ACLA_036650.
  2-Oxoglutarate <=> L-Glutamate. L-Glutamate + NADP+ + H2O <=> 2-Oxoglutarate + Ammonia + NADPH + H+ (R00248, EC 1.4.1.4). Catalysed by glutamate dehydrogenase (NADP+): ACLA_045900.
  5-Oxopentanoate <=> Glutarate. 5-Oxopentanoate + NAD+ + H2O <=> Glutarate + NADH + H+ (R02401, EC 1.2.1.20). Catalysed by succinate-semialdehyde dehydrogenase / glutarate-semialdehyde dehydrogenase: ACLA_047530.
  Glutaryl-CoA <=> Crotonoyl-CoA. Glutaryl-CoA + Electron-transferring flavoprotein <=> Crotonoyl-CoA + Reduced electron-transferring flavoprotein + CO2 (R02488, EC 1.3.8.6). Catalysed by glutaryl-CoA dehydrogenase: ACLA_034000.
  Glycine <=> L-Serine. 5,10-Methylenetetrahydrofolate + Glycine + H2O <=> Tetrahydrofolate + L-Serine (R00945, EC 2.1.2.1). Catalysed by glycine hydroxymethyltransferase: ACLA_037240, ACLA_079780.
  L-Serine <=> Hydroxypyruvate. L-Serine + Glyoxylate <=> Hydroxypyruvate + Glycine (R00588, EC 2.6.1.45). Catalysed by alanine-glyoxylate transaminase / serine-glyoxylate transaminase / serine-pyruvate transaminase: ACLA_026030.
  Hydroxypyruvate <=> D-Glycerate. D-Glycerate + NAD+ <=> Hydroxypyruvate + NADH + H+ (R01388, EC 1.1.1.26). Catalysed by glyoxylate reductase: ACLA_021020, ACLA_050880.
  2-Phospho-D-glycerate <=> Phosphoenolpyruvate. 2-Phospho-D-glycerate <=> Phosphoenolpyruvate + H2O (R00658, EC 4.2.1.11). Catalysed by enolase 1/2/3: ACLA_088550.
  5-Carboxy-2-pentenoyl-CoA <=> (3S)-3-Hydroxyadipyl-CoA. 5-Carboxy-2-pentenoyl-CoA + H2O <=> (3S)-3-Hydroxyadipyl-CoA (R06942, EC 4.2.1.17). Catalysed by enoyl-CoA hydratase: ACLA_044520, ACLA_069910.
  (3S)-3-Hydroxyadipyl-CoA <=> 3-Oxoadipyl-CoA. (3S)-3-Hydroxyadipyl-CoA + NAD+ <=> 3-Oxoadipyl-CoA + NADH + H+ (R06941, EC 1.1.1.157). Catalysed by 3-hydroxybutyryl-CoA dehydrogenase: ACLA_053970.
  Pyruvate <=> L-Alanine. L-Alanine + 2-Oxoglutarate <=> Pyruvate + L-Glutamate (R00258, EC 2.6.1.2). Catalysed by alanine transaminase: ACLA_081940.
  Acetate <=> Acetyl phosphate. ATP + Acetate <=> ADP + Acetyl phosphate (R00315, EC 2.7.2.1). Catalysed by acetate kinase: ACLA_038680.
  Acetate <=> Acetyl-CoA. ATP + Acetate + CoA <=> AMP + Diphosphate + Acetyl-CoA (R00235, EC 6.2.1.1). Catalysed by acetyl-CoA synthetase: ACLA_050180.
  Formate + Tetrahydrofolate <=> 10-Formyltetrahydrofolate. Tetrahydrofolate + Formate + ATP <=> ADP + Orthophosphate + 10-Formyltetrahydrofolate (R00943, EC 6.3.4.3). Catalysed by methylenetetrahydrofolate dehydrogenase (NADP+) / methenyltetrahydrofolate cyclohydrolase / formyltetrahydrofolate synthetase: ACLA_036640.
  10-Formyltetrahydrofolate <=> 5,10-Methenyltetrahydrofolate. 5,10-Methenyltetrahydrofolate + H2O <=> 10-Formyltetrahydrofolate + H+ (R01655, EC 3.5.4.9). Catalysed by methylenetetrahydrofolate dehydrogenase (NADP+) / methenyltetrahydrofolate cyclohydrolase / formyltetrahydrofolate synthetase: ACLA_036640.
  5,10-Methenyltetrahydrofolate <=> 5,10-Methylenetetrahydrofolate. 5,10-Methylenetetrahydrofolate + NADP+ <=> 5,10-Methenyltetrahydrofolate + NADPH (R01220, EC 1.5.1.5). Catalysed by methylenetetrahydrofolate dehydrogenase (NADP+) / methenyltetrahydrofolate cyclohydrolase / formyltetrahydrofolate synthetase: ACLA_036640.
  (2R)-3-Sulfolactate <=> 3-Sulfopyruvate. (2R)-3-Sulfolactate + NAD+ <=> 3-Sulfopyruvate + NADH + H+ (R07136, EC 1.1.1.37). Catalysed by malate dehydrogenase: ACLA_007430, ACLA_095320.
  D-Galactonate <=> 2-Dehydro-3-deoxy-D-galactonate. D-Galactonate <=> 2-Dehydro-3-deoxy-D-galactonate + H2O (R03033, EC 4.2.1.6). Catalysed by galactonate dehydratase: ACLA_029150.
  L-Aspartate <=> 4-Phospho-L-aspartate. ATP + L-Aspartate <=> ADP + 4-Phospho-L-aspartate (R00480, EC 2.7.2.4). Catalysed by aspartate kinase: ACLA_008890.
  4-Phospho-L-aspartate <=> L-Aspartate 4-semialdehyde. L-Aspartate 4-semialdehyde + Orthophosphate + NADP+ <=> 4-Phospho-L-aspartate + NADPH + H+ (R02291, EC 1.2.1.11). Catalysed by aspartate-semialdehyde dehydrogenase: ACLA_034790.
  3-Oxopropanoate <=> Acetyl-CoA. 3-Oxopropanoate + CoA + NAD+ <=> Acetyl-CoA + CO2 + NADH + H+ (R00705, EC 1.2.1.18, 1.2.1.27). Catalysed by malonate-semialdehyde dehydrogenase (acetylating) / methylmalonate-semialdehyde dehydrogenase: ACLA_051830, ACLA_059850.
  3-Oxopropanoate <=> Acetyl-CoA. 3-Oxopropanoate + CoA + NADP+ <=> Acetyl-CoA + CO2 + NADPH + H+ (R00706, EC 1.2.1.18). Catalysed by malonate-semialdehyde dehydrogenase (acetylating) / methylmalonate-semialdehyde dehydrogenase: ACLA_051830, ACLA_059850.
  Glycerone <=> Glycerone phosphate. ATP + Glycerone <=> ADP + Glycerone phosphate (R01011, EC 2.7.1.29). Catalysed by triose/dihydroxyacetone kinase / FAD-AMP lyase (cyclizing): ACLA_015730.
  D-Fructose 6-phosphate <=> D-Fructose 1,6-bisphosphate. ATP + D-Fructose 6-phosphate <=> ADP + D-Fructose 1,6-bisphosphate (R00756, EC 2.7.1.11). Catalysed by 6-phosphofructokinase 1: ACLA_078110.
  (S)-Malate <=> Pyruvate + CO2. (S)-Malate + NADP+ <=> Pyruvate + CO2 + NADPH + H+ (R00216, EC 1.1.1.40). Catalysed by malate dehydrogenase (oxaloacetate-decarboxylating)(NADP+): ACLA_080110.
  2-Methylcitrate <=> (Z)-But-2-ene-1,2,3-tricarboxylate. 2-Methylcitrate <=> (Z)-But-2-ene-1,2,3-tricarboxylate + H2O (R04424, EC 4.2.1.79). Catalysed by 2-methylcitrate dehydratase: ACLA_096880.
  Acetaldehyde <=> Acetate. Acetaldehyde + NAD+ + H2O <=> Acetate + NADH + H+ (R00710, EC 1.2.1.3). Catalysed by aldehyde dehydrogenase (NAD+): ACLA_043350, ACLA_047970, ACLA_066620, ACLA_085090, ACLA_094130.
  Glycolate <=> Glyoxylate. Glycolate + NAD+ <=> Glyoxylate + NADH + H+ (R00717, EC 1.1.1.26). Catalysed by glyoxylate reductase: ACLA_021020, ACLA_050880.
  3-Hydroxypropanoate <=> 3-Oxopropanoate. 3-Hydroxypropanoate + NAD+ <=> 3-Oxopropanoate + NADH + H+ (R01608, EC 1.1.1.59). Catalysed by 3-hydroxyisobutyrate/3-hydroxypropionate dehydrogenase: ACLA_084700.
  Succinate <=> Succinyl-CoA. ITP + Succinate + CoA <=> IDP + Orthophosphate + Succinyl-CoA (R00727, EC 6.2.1.4). Catalysed by succinyl-CoA synthetase alpha subunit: ACLA_009460, ACLA_024680; succinyl-CoA synthetase beta subunit: ACLA_053840, ACLA_078590.
  Fumarate + Acetoacetate <=> 4-Fumarylacetoacetate. Acetoacetate + Fumarate <=> 4-Fumarylacetoacetate + H2O (R01364, EC 3.7.1.2). Catalysed by fumarylacetoacetase: ACLA_090300.
  (S)-Malate <=> Glyoxylate. (S)-Malate + CoA <=> Acetyl-CoA + H2O + Glyoxylate (R00472, EC 2.3.3.9). Catalysed by malate synthase: ACLA_097020.
  Pyruvate <=> Phosphoenolpyruvate. ATP + Pyruvate <=> ADP + Phosphoenolpyruvate (R00200, EC 2.7.1.40). Catalysed by pyruvate kinase: ACLA_081610.
  Pyruvate <=> Acetyl-CoA. Pyruvate + CoA + NAD+ <=> Acetyl-CoA + CO2 + NADH + H+ (R00209, EC 1.2.1.104). Catalysed by pyruvate dehydrogenase E1 component subunit alpha: ACLA_027590, ACLA_089770; pyruvate dehydrogenase E1 component subunit beta: ACLA_060620; dihydrolipoyl dehydrogenase: ACLA_092730; pyruvate dehydrogenase E2 component (dihydrolipoyllysine-residue acetyltransferase): ACLA_007420.
  Pyruvate + Succinate semialdehyde <=> 2,4-Dihydroxyhept-2-enedioate. Succinate semialdehyde + Pyruvate <=> 2,4-Dihydroxyhept-2-enedioate (R01647, EC 4.1.2.52). Catalysed by 4-hydroxy-2-oxoheptanedioate aldolase: ACLA_024120.
  Succinate semialdehyde <=> Succinate. Succinate semialdehyde + NAD+ + H2O <=> Succinate + NADH + H+ (R00713, EC 1.2.1.16). Catalysed by succinate-semialdehyde dehydrogenase / glutarate-semialdehyde dehydrogenase: ACLA_047530.
  Succinate semialdehyde <=> Succinate. Succinate semialdehyde + NADP+ + H2O <=> Succinate + NADPH + H+ (R00714, EC 1.2.1.16, 1.2.1.79). Catalysed by succinate-semialdehyde dehydrogenase / glutarate-semialdehyde dehydrogenase: ACLA_047530.
  (S)-3-Hydroxybutanoyl-CoA <=> Acetoacetyl-CoA. (S)-3-Hydroxybutanoyl-CoA + NADP+ <=> Acetoacetyl-CoA + NADPH + H+ (R01976, EC 1.1.1.157). Catalysed by 3-hydroxybutyryl-CoA dehydrogenase: ACLA_053970.
  L-Glutamate <=> L-Glutamine. 2 L-Glutamate + NAD+ <=> L-Glutamine + 2-Oxoglutarate + NADH + H+ (R00093, EC 1.4.1.14). Catalysed by glutamate synthase (NADH): ACLA_027210.
  L-Glutamate <=> 2-Oxoglutarate. L-Glutamate + NAD+ + H2O <=> 2-Oxoglutarate + Ammonia + NADH + H+ (R00243, EC 1.4.1.2). Catalysed by glutamate dehydrogenase: ACLA_068320.
